Lactobacillus sp. UMNPBX19 (Tjmoutinho/Lactobacillus): One carbon pool by folate
Organism: Lactobacillus sp. UMNPBX19
8 reactions and 7 genes.
The model file names no subsystems; reactions are grouped by the subsystem or pathway that their identifiers have in BiGG, VMH, KEGG or MetaCyc, so a group may be only a fragment of its pathway.

1. 5,10-methylenetetrahydrofolate:NADP+ oxidoreductase, EC 1.5.1.5
   NADP + 5-10-Methylenetetrahydrofolate <-> NADPH + 5-10-Methenyltetrahydrofolate  (cytosol)
   Genes: (2042028_._3_._peg_._550 or 2042028_._3_._peg_._825) and (2042028_._3_._peg_._550 or 2042028_._3_._peg_._825)

2. 5,10-Methenyltetrahydrofolate 5-hydrolase(decyclizing), EC 3.5.4.9
   H2O + 5-10-Methenyltetrahydrofolate <-> H+ + 10-Formyltetrahydrofolate  (cytosol)
   Genes: 2042028_._3_._peg_._1961 or ((2042028_._3_._peg_._550 or 2042028_._3_._peg_._825) and (2042028_._3_._peg_._550 or 2042028_._3_._peg_._825))

3. Formate:tetrahydrofolate ligase (ADP-forming), EC 6.3.4.3
   ATP + Formate + Tetrahydrofolate <-> ADP + Phosphate + 10-Formyltetrahydrofolate  (cytosol)
   Genes: 2042028_._3_._peg_._1961

4. 5-Formyltetrahydrofolate:L-glutamate N-formiminotransferase, EC 2.1.2.5
   L-Glutamate + 5-Formyltetrahydrofolate <-> H+ + Tetrahydrofolate + N-Formyl-L-glutamate  (cytosol)
   Genes: 2042028_._3_._peg_._163 or 2042028_._3_._peg_._1827

5. 5,6,7,8-Tetrahydrofolate:NADP+ oxidoreductase, EC 1.5.1.3
   NADP + Tetrahydrofolate <-> NADPH + H+ + Dihydrofolate  (cytosol)
   Genes: 2042028_._3_._peg_._1209

6. Dihydrofolate:NADP+ oxidoreductase, EC 1.5.1.3
   NADP + Dihydrofolate <-> NADPH + H+ + Folate  (cytosol)
   Genes: 2042028_._3_._peg_._1209

7. 5-Formyltetrahydrofolate cyclo-ligase (ADP-forming), EC 6.3.3.2
   ATP + 5-Formyltetrahydrofolate -> ADP + Phosphate + 5-10-Methenyltetrahydrofolate  (cytosol)
   Genes: 2042028_._3_._peg_._1628

8. 5-methyltetrahydrofolate:NAD+ oxidoreductase, EC 1.5.1.20
   NADH + H+ + 5-10-Methylenetetrahydrofolate -> NAD + 5-Methyltetrahydrofolate  (cytosol)